One subsystem of bsubtilis (hollowjellyfish0405/GEM-Analysis-gapseq-AlphaGEM-Zebrafish), a genome-scale metabolic model of an organism or community that the file does not name: 4 reactions and 5 genes.

1. N-Acetyl-D-glucosamine-6-phosphate amidohydrolase, EC 3.5.1.25, 3.5.1.80
   H2O + N-Acetyl-D-glucosamine 6-phosphate → Acetate + D-Glucosamine phosphate  (cytosol)
   Genes: sp_O34450_O34450

2. N-Acetyl-D-galactosamine 6-phosphate amidohydrolase, EC 3.5.1.25, 3.5.1.80
   H2O + N-Acetyl-D-galactosamine 6-phosphate ⇌ Acetate + D-Galactosamine 6-phosphate  (cytosol)
   Genes: sp_O34450_O34450

3. ATP:D-tagatose-6-phosphate 1-phosphotransferase, EC 2.7.1.11
   ATP + D-Tagatose 6-phosphate → H+ + ADP + D-Tagatose 1,6-biphosphate  (cytosol)
   Genes: sp_O31714_O31714 or sp_O34529_O34529

4. D-tagatose 1,6-bisphosphate D-glyceraldehyde-3-phosphate-lyase (glycerone-phosphate-forming), EC 4.1.2.40
   D-Tagatose 1,6-biphosphate ⇌ Glycerone-phosphate + Glyceraldehyde3-phosphate  (cytosol)
   Genes: sp_P13243_P13243 or sp_P42420_P42420

Subsystem: N-acetyl-D-galactosamine degradation